Nicotinate and nicotinamide metabolism - Rickettsia prowazekii Breinl
KEGG pathway rpl00760
Organism: Rickettsia prowazekii Breinl (Prokaryotes > Bacteria > Alphaproteobacteria > Rickettsia)
Derived from the reference map by orthology, which does not show that the pathway is active here.
Class: Metabolism > Metabolism of cofactors and vitamins

## Reactions
NAD+ => NADP+. ATP + NAD+ <=> ADP + NADP+ (R00104, EC 2.7.1.23). Catalysed by NAD+ kinase: H375_1690.
NAD+ <=> NADP+. NADPH + NAD+ + H+ <=> NADP+ + NADH + H+ (R13176, EC 7.1.1.1). Catalysed by proton-translocating NAD(P)+ transhydrogenase subunit alpha: H375_6520; proton-translocating NAD(P)+ transhydrogenase subunit beta: H375_5560.
